One subsystem of S47_minglc_871_04-11-2021 (andreas-wagner-uzh/community-assembly-2022), a genome-scale metabolic model of an organism or community that the file does not name: 3 reactions.
The model file names no subsystems; reactions are grouped by the subsystem or pathway that their identifiers have in BiGG, VMH, KEGG or MetaCyc, so a group may be only a fragment of its pathway.

reaction | equation | compartment | EC | gene rule | PMID
N-Acetyl-D-glucosamine 1-phosphate 1,6-phosphomutase | acgam6p ⇌ 2-acetamido-2-deoxy-1-O-phosphonato-alpha-D-glucopyranose | cytosol | - | - | -
UDP-N-acetylmuramate:NADP+ oxidoreductase | NADH + H+ + uaccg → NAD + uamr | cytosol | - | - | -
D-Glucosamine-6-phosphate ketol-isomerase(deaminating) | H2O + gam6p → NH3 + D-fructose-6-phosphate | cytosol | - | - | -

Subsystem: Amino sugar and nucleotide sugar metabolism